Retinol metabolism in Gemella sanguinis
Subsystem of 84135.157 (emmamglass/ProbioticsAndWomensHealth), a genome-scale metabolic model of Gemella sanguinis. It holds 3 reactions and 3 genes.
The model file names no subsystems; reactions are grouped by the subsystem or pathway that their identifiers have in BiGG, VMH, KEGG or MetaCyc, so a group may be only a fragment of its pathway.
Identifiers like atm:ANT_25440 are KEGG genes, often of other species, which seem to stand in for this genome's matching genes.

reaction | equation | compartment | EC | gene rule | PMID
rxn11894_c: rxn11894 | 9-cis-Retinol + NADP ⇌ 9-cis-Retinal + NADPH + H+ | cytosol | 1.1.1.- | atm:ANT_25440 | -
rxn33016_c: Retinol: Nadp+ Oxidoreductase | Retinol + NADP ⇌ Retinal + NADPH + H+ | cytosol | 1.1.1.-, 1.1.1.300 | atm:ANT_25440 | -
rxn32074_c: Retinol Dehydrogenase | NAD + Retinol ⇌ NADH + H+ + Retinal | cytosol | 1.1.1.1, 1.1.1.105 | efq:DR75_2149 or lli:uc509_1501 | -

Genes: atm:ANT_25440, efq:DR75_2149, lli:uc509_1501